AGORA2 Escherichia coli O5 K4 L H4 str ATCC 23502: Pyrimidine synthesis
Organism: Escherichia coli O5 K4 L H4 str ATCC 23502
23 reactions and 17 genes.

1. Carbamoyl-Phosphate Synthase (Glutamine-Hydrolysing) (CBPS), EC 6.3.5.5
   2 ATP + L-glutamine + H2O + Bicarbonate -> 2 ADP + Carbamoyl phosphate + L-glutamate + 2 H+ + phosphate  (cytosol)
   Genes: 1268238.3.2052_1.peg or 1268238.3.2053_4.peg

2. aspartate carbamoyltransferase (ASPCT), EC 2.1.3.2
   L-aspartate + Carbamoyl phosphate -> N-Carbamoyl-L-aspartate + H+ + phosphate  (cytosol)
   Genes: 1268238.3.938_5.peg

3. Dihydroorotase (DHORTS), EC 3.5.2.3
   (S)-dihydroorotate + H2O <-> N-Carbamoyl-L-aspartate + H+  (cytosol)
   Genes: 1268238.3.4037_6.peg

4. CTP Synthase (Glutamine) (CTPS2), EC 6.3.4.2
   ATP + L-glutamine + H2O + UTP -> ADP + CTP + L-glutamate + 2 H+ + phosphate  (cytosol)
   Genes: 1268238.3.452_19.peg

5. dihydoorotic acid dehydrogenase (quinone8) (DHORD2), EC 1.3.5.2
   (S)-dihydroorotate + Ubiquinone-8 -> Orotate + Ubiquinol-8  (cytosol)
   Genes: 1268238.3.3859_12.peg

6. Orotidine-5-phosphate pyrophosphate phosphoribosyltransferase (OROTPT), EC 2.4.2.10
   Orotate + 5-Phospho-alpha-D-ribose 1-diphosphate -> Orotidine 5-phosphate + Diphosphate  (cytosol)
   Genes: 1268238.3.4221_13.peg

7. Orotidine-5-Phosphate Decarboxylase (OMPDC), EC 4.1.1.23
   H+ + Orotidine 5-phosphate -> CO2 + UMP  (cytosol)
   Genes: 1268238.3.3668_14.peg

8. dihydroorotic acid (menaquinone-8) (DHORD5), EC 1.3.5.2
   (S)-dihydroorotate + Menaquinone 8 -> Menaquinol 8 + Orotate  (cytosol)
   Genes: 1268238.3.3859_12.peg

9. Uridine Kinase (ATP:Uridine) (URIK1), EC 2.7.1.213, 2.7.1.48
   ATP + Uridine -> ADP + H+ + UMP  (cytosol)
   Genes: ECK4_RS13605

10. cytidine kinase (dCTP:Cytidine) (URIK10), EC 2.7.1.48
   Cytidine + dCTP -> CMP + dCDP + H+  (cytosol)
   Genes: ECK4_RS13605

11. cytidine kinase (dUTP:Cytidine) (URIK11), EC 2.7.1.48
   Cytidine + dUTP -> CMP + dUDP + H+  (cytosol)
   Genes: ECK4_RS13605

12. cytidine kinase (dATP:Cytidine) (URIK12), EC 2.7.1.48
   Cytidine + dATP -> CMP + dADP + H+  (cytosol)
   Genes: ECK4_RS13605

13. cytidine kinase (dGTP:Cytidine) (URIK13), EC 2.7.1.48
   Cytidine + dGTP -> CMP + dGDP + H+  (cytosol)
   Genes: ECK4_RS13605

14. cytidine kinase (dTTP:Cytidine) (URIK14), EC 2.7.1.48
   Cytidine + dTTP -> CMP + dTDP + H+  (cytosol)
   Genes: ECK4_RS13605

15. uridine kinase (GTP:Uridine) (URIK2), EC 2.7.1.48
   GTP + Uridine -> GDP + H+ + UMP  (cytosol)
   Genes: ECK4_RS13605

16. uridine kinase (ITP:Uridine) (URIK3), EC 2.7.1.48
   ITP(3-) + Uridine -> H+ + IDP(3-) + UMP  (cytosol)
   Genes: ECK4_RS13605

17. uridine kinase (UTP:Uridine) (URIK4), EC 2.7.1.48
   Uridine + UTP -> H+ + UDP + UMP  (cytosol)
   Genes: ECK4_RS13605

18. uridine kinase (dCTP:Uridine) (URIK5), EC 2.7.1.48
   dCTP + Uridine -> dCDP + H+ + UMP  (cytosol)
   Genes: ECK4_RS13605

19. uridine kinase (dUTP:Uridine) (URIK6), EC 2.7.1.48
   dUTP + Uridine -> dUDP + H+ + UMP  (cytosol)
   Genes: ECK4_RS13605

20. uridine kinase (dATP:Uridine) (URIK7), EC 2.7.1.48
   dATP + Uridine -> dADP + H+ + UMP  (cytosol)
   Genes: ECK4_RS13605

21. uridine kinase (dGTP:Uridine) (URIK8), EC 2.7.1.48
   dGTP + Uridine -> dGDP + H+ + UMP  (cytosol)
   Genes: ECK4_RS13605

22. uridine kinase (dTTP:Uridine) (URIK9), EC 2.7.1.48
   dTTP + Uridine -> dTDP + H+ + UMP  (cytosol)
   Genes: ECK4_RS13605

23. yUMP synthetase (YUMPS), EC 4.2.1.70
   alpha-D-Ribose 5-phosphate + uracil <-> H2O + Pseudouridine 5-phosphate  (cytosol)
   Genes: (ECK4_RS06750 and ECK4_RS15005) or (ECK4_RS04235 and ECK4_RS04510 and ECK4_RS11865 and ECK4_RS01445 and ECK4_RS02965 and ECK4_RS02645)